# Cardiolipin Biosynthesis CL(12:0/i-13:0/i-13:0/23:0) (SMP0267752)

Organism: Mus musculus
Category: Metabolite Pathway / Metabolic

## Summary
Cardiolipin (CL) is an important component of the inner mitochondrial membrane where it constitutes about 20% of the total lipid composition. It is essential for the optimal function of numerous enzymes that are involved in mitochondrial energy metabolism (Wikipedia). Cardiolipin biosynthesis occurs mainly in the mitochondria, but there also exists an alternative synthesis route for CDP-diacylglycerol that takes place in the endoplasmic reticulum. This second route may supplement this pathway. All membrane-localized enzymes are coloured dark green in the image. First, dihydroxyacetone phosphate (or glycerone phosphate) from glycolysis is used by the cytosolic enzyme glycerol-3-phosphate dehydrogenase [NAD(+)] to synthesize sn-glycerol 3-phosphate. Second, the mitochondrial outer membrane enzyme glycerol-3-phosphate acyltransferase esterifies an acyl-group to the sn-1 position of sn-glycerol 3-phosphate to form 1-acyl-sn-glycerol 3-phosphate (lysophosphatidic acid or LPA). Third, the enzyme 1-acyl-sn-glycerol-3-phosphate acyltransferase converts LPA into phosphatidic acid (PA or 1,2-diacyl-sn-glycerol 3-phosphate) by esterifying an acyl-group to the sn-2 position of the glycerol backbone. PA is then transferred to the inner mitochondrial membrane to continue cardiolipin synthesis. Fourth, magnesium-dependent phosphatidate cytidylyltransferase catalyzes the conversion of PA into CDP-diacylglycerol. Fifth, CDP-diacylglycerol--glycerol-3-phosphate 3-phosphatidyltransferase synthesizes phosphatidylglycerophosphate (PGP). Sixth, phosphatidylglycerophosphatase and protein-tyrosine phosphatase dephosphorylates PGP to form phosphatidylglycerol (PG). Last, cardiolipin synthase catalyzes the synthesis of cardiolipin by transferring a phosphatidyl group from a second CDP-diacylglycerol to PG. It requires a divalent metal cation cofactor.

## References
PMID 3027100, PMID 3755721, PMID 3015943, PMID 1721057, PMID 16682971, PMID 16141072